One subsystem of AGORA2 Rhodococcus equi ATCC 33707, a genome-scale metabolic model of Rhodococcus equi ATCC 33707, version 2.01: 9 reactions and 7 genes.

reaction | equation | compartment | EC | gene rule | PMID
8-amino-7-oxononanoate synthase | L-alanine + proton + Pimeloyl-CoA <-> 8-Amino-7-oxononanoate + Carbon dioxide + Coenzyme A | cytosol | 2.3.1.47 | - | -
adenosylmethionine-8-amino-7-oxononanoate transaminase | 8-Amino-7-oxononanoate + S-Adenosyl-L-methionine <-> S-Adenosyl-4-methylthio-2-oxobutanoate + 7,8-Diaminononanoate | cytosol | 2.6.1.62 | 525370.3.1861.peg | -
dethiobiotin synthase | ATP + Carbon dioxide + 7,8-Diaminononanoate -> ADP + Dethiobiotin + 3 proton + hydrogenphosphate | cytosol | 6.3.3.3 | 525370.3.1863.peg | -
Biotin synthase | S-Adenosyl-L-methionine + Dethiobiotin + Sulfur -> Biotin + 5-Deoxyadenosine + proton + L-methionine | cytosol | 2.8.1.6 | 525370.3.1880.peg | -
8-amino-7-oxononanoate synthase (pimeloyl-ACP) | L-alanine + proton + Pimeloyl-ACP <-> 8-Amino-7-oxononanoate + acyl carrier protein + Carbon dioxide | cytosol | 2.3.1.47 | 525370.3.peg.1862 | -
Biotin sulfoxide reductase | d-biotin d-sulfoxide + proton + Nicotinamide adenine dinucleotide - reduced -> Biotin + Water + Nicotinamide adenine dinucleotide | cytosol | 1.-.-.- | g.26854.CDS.909 | -
Biotin sulfoxide reductase | d-biotin d-sulfoxide + proton + Nicotinamide adenine dinucleotide phosphate - reduced -> Biotin + Water + Nicotinamide adenine dinucleotide phosphate | cytosol | 1.-.-.- | g.26854.CDS.909 | -
biotin-carboxyl-carrier-protein:carbon-dioxide ligase (ADP-forming) | Holocarboxylase (biotin covalent bound to Lys residue of apoC) + ATP + Bicarbonate -> ADP + Carboxybiotin-carboxyl-carrier protein + proton + hydrogenphosphate | cytosol | - | (g.26854.CDS.3192) and (g.26854.CDS.3192) | -
Biotinidase (Biotin) | Biocytin + Water -> Biotin + L-lysine | cytosol | 3.5.1.12 | g.26854.CDS.4250 | -

Genes: 525370.3.1861.peg, 525370.3.peg.1862, g.26854.CDS.909, g.26854.CDS.3192, g.26854.CDS.4250, 525370.3.1880.peg, 525370.3.1863.peg

Subsystem: Biotin metabolism